One subsystem of Automatically generated model for Zebrafish-Brain-wt - Zebrafish-Brain-wt (SimonLammmm/ad-pd-retinoid), a genome-scale metabolic model of an organism or community that the file does not name: 18 reactions.
The model file names no subsystems; reactions are grouped by the subsystem or pathway that their identifiers have in BiGG, VMH, KEGG or MetaCyc, so a group may be only a fragment of its pathway.

1. (R)-Lactate:ferricytochrome-c 2-oxidoreductase [mitochondrial inner membrane], EC 1.1.2.4
   2 Ferricytochrome c [mitochondrial inner membrane] + D-Lactate [mitochondrial matrix] ⇌ Pyruvate [mitochondrial matrix] + 2 H+ [mitochondrial matrix] + 2 Ferrocytochrome C [mitochondrial inner membrane]

2. pyruvate:thiamin diphosphate acetaldehydetransferase (decarboxylating) [mitochondria], EC 1.2.4.1
   Pyruvate + Thiamine diphosphate + H+ → CO2 + 2-(alpha-Hydroxyethyl)thiamine diphosphate  (mitochondrial matrix)

3. L-Alanine:2-oxoglutarate aminotransferase [mitochondria], EC 2.6.1.2
   2-Oxoglutarate + L-Alanine ⇌ Pyruvate + L-Glutamate  (mitochondrial matrix)

4. Pyruvate:carbon-dioxide ligase (ADP-forming) [mitochondria], EC 6.4.1.1
   ATP + Pyruvate + Bicarbonate → ADP + Phosphate + Oxaloacetate  (mitochondrial matrix)

5. oxaloacetate carboxy-lyase (pyruvate-forming) [mitochondria], EC 1.1.1.38, 1.1.1.40
   Oxaloacetate + H+ → CO2 + Pyruvate  (mitochondrial matrix)

6. (S)-malate:NAD+ oxidoreductase (decarboxylating) [mitochondria], EC 1.1.1.38
   NAD+ + L-Malate → NADH + CO2 + Pyruvate + H+  (mitochondrial matrix)

7. (S)-Malate:NADP+ oxidoreductase(oxaloacetate-decarboxylating) [mitochondria], EC 1.1.1.40
   NADP+ + L-Malate → NADPH + CO2 + Pyruvate + H+  (mitochondrial matrix)

8. oxaloacetate carboxy-lyase (pyruvate-forming) [cytosol], EC 1.1.1.40
   Oxaloacetate + H+ → CO2 + Pyruvate  (cytoplasm)

9. D-lactate dehydrogenase [cytosol], EC 1.1.1.28
   NAD+ + D-Lactate ⇌ NADH + Pyruvate + H+  (cytoplasm)

10. Acetate:CoA ligase (AMP-forming) [cytosol], EC 6.2.1.1
   ATP + CoA + Acetate → Diphosphate + AMP + Acetyl-CoA  (cytoplasm)

11. Acetyl-CoA:carbon-dioxide ligase (ADP-forming) [cytosol], EC 6.4.1.2
   Acetyl-CoA + Carboxybiotin-carboxyl-carrier protein ⇌ Malonyl-CoA + Holo-[carboxylase]  (cytoplasm)

12. ATP:acetate adenylyltransferase [cytosol], EC 6.2.1.1
   ATP + Acetate → Diphosphate + Acetyl adenylate  (cytoplasm)

13. acetyl adenylate:CoA acetyltransferase [cytosol], EC 6.2.1.1
   CoA + Acetyl adenylate → AMP + Acetyl-CoA  (cytoplasm)

14. Acetaldehyde:NADP+ oxidoreductase [mitochondria], EC 1.2.1.3
   H2O + NADP+ + Acetaldehyde → NADPH + Acetate + H+  (mitochondrial matrix)

15. Acetate:CoA ligase (AMP-forming) [mitochondria], EC 6.2.1.1
   ATP + CoA + Acetate → Diphosphate + AMP + Acetyl-CoA  (mitochondrial matrix)

16. ATP:acetate adenylyltransferase [mitochondria], EC 6.2.1.1
   ATP + Acetate → Diphosphate + Acetyl adenylate  (mitochondrial matrix)

17. acetyl adenylate:CoA acetyltransferase [mitochondria], EC 6.2.1.1
   CoA + Acetyl adenylate → AMP + Acetyl-CoA  (mitochondrial matrix)

18. enzyme N6-(dihydrolipoyl)lysine:NAD+ oxidoreductase [mitochondria], EC 1.8.1.4
   NAD+ + Dihydrolipoamide-E ⇌ NADH + H+ + Lipoamide-E  (mitochondrial matrix)

Subsystem: Pyruvate metabolism